Phenylalanine metabolism in Staphylococcus aureus subsp aureus MN8
Subsystem of AGORA2 Staphylococcus aureus subsp aureus MN8, a genome-scale metabolic model of Staphylococcus aureus subsp aureus MN8, version 2.01. It holds 11 reactions and 11 genes.

1. 3-deoxy-D-arabino-heptulosonate 7-phosphate synthetase (DDPA), EC 4.1.2.15
   D-Erythrose 4-phosphate + H2O + Phosphoenolpyruvate → 2-Dehydro-3-deoxy-D-arabino-heptonate 7-phosphate + phosphate  (cytosol)
   Genes: HMPREF0769_RS10380 and unknown genes

2. 3-dehydroquinate synthase (DHQS), EC 4.2.3.4
   2-Dehydro-3-deoxy-D-arabino-heptonate 7-phosphate → 3-Dehydroquinate + phosphate  (cytosol)
   Genes: HMPREF0769_RS12105

3. 3-dehydroquinate dehydratase, irreversible (DHQTi), EC 4.2.1.10
   3-Dehydroquinate → 3-Dehydroshikimate + H2O  (cytosol)
   Genes: HMPREF0769_RS00520

4. shikimate dehydrogenase (SHK3Dr), EC 1.1.1.25
   3-Dehydroshikimate + H+ + NADPH ⇌ NADP+ + Shikimate  (cytosol)
   Genes: HMPREF0769_RS11105

5. shikimate kinase (SHKK), EC 2.7.1.71
   ATP + Shikimate → ADP + H+ + Shikimate 5-phosphate  (cytosol)
   Genes: 548470.3.2337_1.peg

6. 3-phosphoshikimate 1-carboxyvinyltransferase (PSCVT), EC 2.5.1.19
   Phosphoenolpyruvate + Shikimate 5-phosphate ⇌ 5-O-(1-Carboxyvinyl)-3-phosphoshikimate + phosphate  (cytosol)
   Genes: 548470.3.359_6.peg

7. chorismate synthase (CHORS), EC 4.2.3.5
   5-O-(1-Carboxyvinyl)-3-phosphoshikimate → chorismate + phosphate  (cytosol)
   Genes: 548470.3.357.peg

8. chorismate mutase (CHORM), EC 5.4.99.5
   chorismate → Prephenate  (cytosol)
   Genes: 548470.3.2533_10.peg

9. L-arogenate:2-oxoglutarate aminotransferase (LARGNAT), EC 2.6.1.57
   L-Arogenate + Oxaloacetate ⇌ L-aspartate + Prephenate  (cytosol)
   Genes: 548470.3.1760_17.peg or 548470.3.1979_21.peg

10. prephenate dehydratase (PPNDH), EC 4.2.1.51
   H+ + Prephenate → CO2 + H2O + keto-phenylpyruvate  (cytosol)
   Genes: 548470.3.1957_13.peg

11. Phenylalanine Transaminase (PHETA1), EC 2.6.1.1, 2.6.1.42, 2.6.1.5, 2.6.1.57, 2.6.1.58, 2.6.1.9
   2-Oxoglutarate + L-phenylalanine ⇌ L-glutamate + keto-phenylpyruvate  (cytosol)
   Genes: 548470.3.1760_17.peg or 548470.3.1979_21.peg